One subsystem of C_beijerinckii_791 (DriesClose/Validation-PaRMMoSaHN), a genome-scale metabolic model of an organism or community that the file does not name: 6 reactions and 4 genes.

- ATP + Nicotinamide ribonucleotide ⇌ PPi + NAD in the cytosol. ATP:nicotinamide-nucleotide adenylyltransferase (EC 2.7.7.18), encoded by HFBJIN_02880.
- Iminoaspartate + Glycerone-phosphate → 2 H2O + Phosphate + Quinolinate in the cytosol. glycerone phosphate:iminosuccinate alkyltransferase (cyclizing) (EC 2.5.1.72), encoded by HFBJIN_04420.
- H+ + PRPP + Quinolinate → PPi + CO2 + Nicotinate ribonucleotide in the cytosol. Nicotinate-nucleotide:pyrophosphate phosphoribosyltransferase (carboxylating) (EC 2.4.2.19), encoded by HFBJIN_04430.
- ATP + Nicotinate ribonucleotide ⇌ PPi + Deamido-NAD in the cytosol. ATP:nicotinamide-nucleotide adenylyltransferase (EC 2.7.7.18), encoded by HFBJIN_02880.
- NH3 + ATP + Deamido-NAD → PPi + 2 H+ + NAD + AMP in the cytosol. deamido-NAD+:ammonia ligase (AMP-forming) (EC 6.3.5.1), encoded by HFBJIN_05665.
- H2O + ATP + L-Glutamine + Deamido-NAD → PPi + 2 H+ + NAD + L-Glutamate + AMP in the cytosol. Deamido-NAD+:L-glutamine amido-ligase (AMP-forming) (EC 6.3.5.1), encoded by HFBJIN_05665.

Subsystem: NAD de novo biosynthesis III